Valine, leucine and isoleucine degradation in Bacillus subtilis subsp. subtilis str. 168
Subsystem of yl2_transposed_filled_constrained (YahyaFarooqi/AntiGEM), a genome-scale metabolic model of Bacillus subtilis subsp. subtilis str. 168. It holds 3 reactions and 4 genes.
The model file names no subsystems; reactions are grouped by the subsystem or pathway that their identifiers have in BiGG, VMH, KEGG or MetaCyc, so a group may be only a fragment of its pathway.

- 4-Methyl-2-oxopentanoate + CoA + NAD+ ⇌ CO2 + Isovaleryl-CoA + NADH in the cytosol. 2-oxoisovalerate dehydrogenase (acylating; 4-methyl-2-oxopentaoate) (EC 1.2.1.25), encoded by bkdAA [BSU24050] and bkdAB [BSU24040] and bkdB [BSU24030] and lpdV [BSU24060]. Rhea 25179, 25180; KEGG R01651; MetaNetX MNXR102172.
- 3-Methyl-2-oxobutanoate + CoA + NAD+ → CO2 + Isobutyryl-CoA + NADH in the cytosol. 2-oxoisovalerate dehydrogenase (acylating; 3-methyl-2-oxobutanoate) (EC 1.2.1.25), encoded by bkdAA [BSU24050] and bkdAB [BSU24040] and bkdB [BSU24030] and lpdV [BSU24060]. Rhea 13997, 13999; KEGG R01210; MetaNetX MNXR102173.
- (S)-3-Methyl-2-oxopentanoate + CoA + NAD+ → 2-Methylbutanoyl-CoA + CO2 + NADH in the cytosol. 2-oxoisovalerate dehydrogenase (acylating; 3-methyl-2-oxopentanoate) (EC 1.2.1.25), encoded by bkdAA [BSU24050] and bkdAB [BSU24040] and bkdB [BSU24030] and lpdV [BSU24060]. Rhea 30907, 30908; MetaNetX MNXR102174.